Phosphatidylethanolamine Biosynthesis PE(20:5(5Z,8Z,11Z,14Z,17Z)/22:4(7Z,10Z,13Z,16Z)) (SMP0071669, PW072685)

Organism: Mus musculus
Category: Metabolic
Propagated by homology from PW016501

Summary
Phosphatidylethanolamines (PE) are a class of phospholipids that incorporate a phosphoric acid headgroup into a diacylglycerol backbone. They are the second most abundant phospholipid in eukaryotic cell membranes, and contrary to phosphatidylcholine, it is concentrated with phosphatidylserine in the cell membrane's inner leaflet. In the visualization, all enzymes that are dark green in colour are membrane-localized. The first pathway synthesizes phosphatidylethanolamine from ethanolamine via the Kennedy pathway. First, the cytosol-localized enzyme choline/ethanolamine kinase catalyzes the conversion of choline into phosphocholine. Second, choline-phosphate cytidylyltransferase, localized to the endoplasmic reticulum membrane, catalyzes the conversion of phosphocholine to CDP-choline. Last, choline/ethanolaminephosphotransferase catalyzes phosphatidylcholine biosynthesis from CDP-choline. It requires either magnesium or manganese ions as cofactors. Phosphatidylethanolamine is also synthesized from phosphatidylserine at the mitochondrial inner membrane by phosphatidylserine decarboxylase. Phosphatidylserine, itself, is synthesized using a base-exchange reaction with phosphatidylcholine. This reaction is catalyzed by phosphatidylserine synthase which is located in the endoplasmic reticulum membrane.

Steps
1. PC(20:5(5Z,8Z,11Z,14Z,17Z)/22:4(7Z,10Z,13Z,16Z)) + L-Serine => PS(20:5(5Z,8Z,11Z,14Z,17Z)/22:4(7Z,10Z,13Z,16Z)) + Choline; catalyst: Phosphatidylserine synthase 1 (Ptdss1); EC 2.7.8.-
2. Transport: PS(20:5(5Z,8Z,11Z,14Z,17Z)/22:4(7Z,10Z,13Z,16Z)) [Endoplasmic Reticulum Membrane] => PS(20:5(5Z,8Z,11Z,14Z,17Z)/22:4(7Z,10Z,13Z,16Z)) [Mitochondrial Inner Membrane]
3. PS(20:5(5Z,8Z,11Z,14Z,17Z)/22:4(7Z,10Z,13Z,16Z)) => PE(20:5(5Z,8Z,11Z,14Z,17Z)/22:4(7Z,10Z,13Z,16Z)) + Carbon dioxide; catalyst: Phosphatidylserine decarboxylase proenzyme, mitochondrial (Pisd)
4. Transport: PE(20:5(5Z,8Z,11Z,14Z,17Z)/22:4(7Z,10Z,13Z,16Z)) [Endoplasmic Reticulum Membrane] => PE(20:5(5Z,8Z,11Z,14Z,17Z)/22:4(7Z,10Z,13Z,16Z)) [Mitochondrial Inner Membrane]
5. Ethanolamine + Adenosine triphosphate => Adenosine diphosphate + Hydrogen Ion + O-Phosphoethanolamine; catalyst: Choline kinase alpha (Chka); EC 2.7.1.82
6. Cytidine triphosphate + O-Phosphoethanolamine => CDP-Ethanolamine + Pyrophosphate; catalyst: Ethanolamine-phosphate cytidylyltransferase (Pcyt2); EC 2.7.7.14
7. CDP-Ethanolamine + DG(20:5(5Z,8Z,11Z,14Z,17Z)/22:4(7Z,10Z,13Z,16Z)/0:0) => Cytidine monophosphate + PE(20:5(5Z,8Z,11Z,14Z,17Z)/22:4(7Z,10Z,13Z,16Z)); catalyst: Choline/ethanolaminephosphotransferase 1 (Cept1)

Linked pathways
Phosphatidylcholine Biosynthesis via PC(20:5(5Z,8Z,11Z,14Z,17Z)/22:4(7Z,10Z,13Z,16Z))

Proteins
Phosphatidylserine synthase 1 (Ptdss1, Q99LH2); Ethanolamine-phosphate cytidylyltransferase (Pcyt2, Q922E4); Choline kinase alpha (Chka, O54804); Choline/ethanolaminephosphotransferase 1 (Cept1, Q8BGS7); Phosphatidylserine decarboxylase proenzyme, mitochondrial (Pisd, Q8BSF4)

Metabolites
Adenosine diphosphate; Adenosine triphosphate; CDP-Ethanolamine; Carbon dioxide; Choline; Cytidine monophosphate; Cytidine triphosphate; DG(20:5(5Z,8Z,11Z,14Z,17Z)/22:4(7Z,10Z,13Z,16Z)/0:0); Ethanolamine; Hydrogen Ion; L-Serine; O-Phosphoethanolamine; PC(20:5(5Z,8Z,11Z,14Z,17Z)/22:4(7Z,10Z,13Z,16Z)); PE(20:5(5Z,8Z,11Z,14Z,17Z)/22:4(7Z,10Z,13Z,16Z)); PS(20:5(5Z,8Z,11Z,14Z,17Z)/22:4(7Z,10Z,13Z,16Z)); Pyrophosphate